One subsystem of AGORA 1.03 Bartonella quintana Toulouse, a genome-scale metabolic model of Bartonella quintana Toulouse: 14 reactions and 8 genes.

1. dihydrofolate synthase, EC 6.3.2.12, 6.3.2.17
   ATP + Dihydropteroate + L-glutamate(1-) → ADP + 7,8-Dihydrofolate + H+ + phosphate  (cytosol)
   Genes: 283165.6.peg.40 and 283165.6.peg.40

2. dihydrofolate reductase
   7,8-Dihydrofolate + NADP+ ⇌ Folate + NADPH  (cytosol)
   Genes: 283165.6.peg.1020

3. Dihydrofolate Reductase, EC 1.5.1.3
   7,8-Dihydrofolate + H+ + NADPH ⇌ NADP+ + 5,6,7,8-Tetrahydrofolate  (cytosol)
   Genes: 283165.6.peg.1020

4. TetrahydrofolateL-glutamate gamma-ligase (ADP-forming), EC 6.3.2.17
   ATP + L-glutamate(1-) + 5,6,7,8-Tetrahydrofolate → ADP + H+ + phosphate + Tetrahydrofolyl-[Glu](2)  (cytosol)
   Genes: 283165.6.peg.40 and 283165.6.peg.40

5. Formate-Tetrahydrofolate Ligase
   ATP + Formate + 5,6,7,8-Tetrahydrofolate → 10-Formyltetrahydrofolate + ADP + phosphate  (cytosol)
   Genes: 283165.6.peg.158 or 283165.6.peg.159

6. Folylpolyglutamate Synthetase (10Fthf)
   10-Formyltetrahydrofolate + ATP + 4 L-glutamate(1-) → 10-formyltetrahydrofolate-[Glu](5) + ADP + 3 H2O + H+ + phosphate  (cytosol)
   Genes: 283165.6.peg.40 and 283165.6.peg.40

7. Methenyltetrahydrofolate Cyclohydrolase, EC 1.5.1.15, 3.5.4.9
   H2O + 5,10-Methenyltetrahydrofolate ⇌ 10-Formyltetrahydrofolate + H+  (cytosol)
   Genes: (283165.6.peg.373 and 283165.6.peg.373) or (283165.6.peg.158 or 283165.6.peg.159)

8. 5-Formethyltetrahydrofolate Cyclo-Ligase, EC 6.3.3.2
   5-formyltetrahydrofolate(2-) + ATP → ADP + 5,10-Methenyltetrahydrofolate + phosphate  (cytosol)
   Genes: 283165.6.peg.1365 or 283165.6.peg.1363

9. Methylenetetrahydrofolate Dehydrogenase (NADP), EC 1.5.1.5
   5,10-Methylenetetrahydrofolate + NADP+ ⇌ 5,10-Methenyltetrahydrofolate + NADPH  (cytosol)
   Genes: 283165.6.peg.373 and 283165.6.peg.373

10. methylenetetrahydrofolate reductase NADPH2
   5-Methyltetrahydrofolate + NADP+ ⇌ 2 H+ + 5,10-Methylenetetrahydrofolate + NADPH  (cytosol)

11. GTP 7, 8-8, 9-Dihydrolase, EC 3.5.4.16
   GTP + H2O → Formamidopyrimidine nucleoside triphosphate  (cytosol)
   Genes: 283165.6.peg.685

12. Formamidopyrimidine Nucleoside Triphosphate 7, 8-8, 9-Dihydrolase, EC 3.5.4.16
   Formamidopyrimidine nucleoside triphosphate + H2O → 2,5-Diaminopyrimidine nucleoside triphosphate + Formate + H+  (cytosol)
   Genes: 283165.6.peg.685

13. GTP 7, 8-8, 9-Dihydrolase, EC 3.5.4.16
   2,5-Diaminopyrimidine nucleoside triphosphate → 2,5-Diamino-6-(5-triphosphoryl-3,4-trihydroxy-2-oxopentyl)- amino-4-oxopyrimidine  (cytosol)
   Genes: 283165.6.peg.685

14. 2-Amino-4-Hydroxy-6- (Erythro-1, 2, 3-Trihydroxypropyl) Dihydropteridine Triphosphate 7, 8-8, 9-Dihydrolase, EC 3.5.4.16
   7,8-dihydroneopterin 3-triphosphate(4-) + H2O → 2,5-Diamino-6-(5-triphosphoryl-3,4-trihydroxy-2-oxopentyl)- amino-4-oxopyrimidine  (cytosol)
   Genes: 283165.6.peg.685

Genes: 283165.6.peg.1020, 283165.6.peg.40, 283165.6.peg.1365, 283165.6.peg.1363, 283165.6.peg.158, 283165.6.peg.159, 283165.6.peg.373, 283165.6.peg.685

Subsystem: Folate metabolism